Cardiolipin Biosynthesis CL(22:6(4Z,7Z,10Z,13Z,16Z,19Z)/20:4(5Z,8Z,11Z,14Z)/16:1(9Z)/18:0) (SMP0251228)

Organism: Homo sapiens
Category: Metabolite Pathway / Metabolic

Summary:
Cardiolipin (CL) is an important component of the inner mitochondrial membrane where it constitutes about 20% of the total lipid composition. It is essential for the optimal function of numerous enzymes that are involved in mitochondrial energy metabolism (Wikipedia). Cardiolipin biosynthesis occurs mainly in the mitochondria, but there also exists an alternative synthesis route for CDP-diacylglycerol that takes place in the endoplasmic reticulum. This second route may supplement this pathway. All membrane-localized enzymes are coloured dark green in the image. First, dihydroxyacetone phosphate (or glycerone phosphate) from glycolysis is used by the cytosolic enzyme glycerol-3-phosphate dehydrogenase [NAD(+)] to synthesize sn-glycerol 3-phosphate. Second, the mitochondrial outer membrane enzyme glycerol-3-phosphate acyltransferase esterifies an acyl-group to the sn-1 position of sn-glycerol 3-phosphate to form 1-acyl-sn-glycerol 3-phosphate (lysophosphatidic acid or LPA). Third, the enzyme 1-acyl-sn-glycerol-3-phosphate acyltransferase converts LPA into phosphatidic acid (PA or 1,2-diacyl-sn-glycerol 3-phosphate) by esterifying an acyl-group to the sn-2 position of the glycerol backbone. PA is then transferred to the inner mitochondrial membrane to continue cardiolipin synthesis. Fourth, magnesium-dependent phosphatidate cytidylyltransferase catalyzes the conversion of PA into CDP-diacylglycerol. Fifth, CDP-diacylglycerol--glycerol-3-phosphate 3-phosphatidyltransferase synthesizes phosphatidylglycerophosphate (PGP). Sixth, phosphatidylglycerophosphatase and protein-tyrosine phosphatase dephosphorylates PGP to form phosphatidylglycerol (PG). Last, cardiolipin synthase catalyzes the synthesis of cardiolipin by transferring a phosphatidyl group from a second CDP-diacylglycerol to PG. It requires a divalent metal cation cofactor.

Proteins:
Glycerol-3-phosphate dehydrogenase [NAD(+)], cytoplasmic (GPD1, P21695); 1-Acyl-sn-glycerol-3-phosphate acyltransferase epsilon (AGPAT5, Q9NUQ2); Phosphatidate cytidylyltransferase 2 (CDS2, O95674); CDP-diacylglycerol--glycerol-3-phosphate 3-phosphatidyltransferase, mitochondrial (PGS1, Q32NB8); Phosphatidylglycerophosphatase and protein-tyrosine phosphatase 1 (PTPMT1, Q8WUK0); Cardiolipin synthase (CRLS1, Q9UJA2); Glycerol-3-phosphate acyltransferase

Genes in the diagram:
GPAM

Metabolites:
Arachidonyl-CoA; CDP-DG(16:1(9Z)/18:0); CDP-DG(22:6(4Z,7Z,10Z,13Z,16Z,19Z)/20:4(5Z,8Z,11Z,14Z)); Coenzyme A; Cytidine monophosphate; Cytidine triphosphate; Dihydroxyacetone phosphate; Docosahexaenoyl-CoA; Glycerol 3-phosphate; Hydrogen Ion; LysoPA(22:6(4Z,7Z,10Z,13Z,16Z,19Z)/0:0); NAD; NADH; PA(22:6(4Z,7Z,10Z,13Z,16Z,19Z)/20:4(5Z,8Z,11Z,14Z)); PG(16:0/16:0); PGP(22:6(4Z,7Z,10Z,13Z,16Z,19Z)/20:4(5Z,8Z,11Z,14Z)); Phosphate; Pyrophosphate; Water

Reactions among these elements:
1. Dihydroxyacetone phosphate + NADH => Glycerol 3-phosphate + NAD; enzyme: Glycerol-3-phosphate dehydrogenase [NAD(+)], cytoplasmic (GPD1)
2. Docosahexaenoyl-CoA + Glycerol 3-phosphate => Coenzyme A + LysoPA(22:6(4Z,7Z,10Z,13Z,16Z,19Z)/0:0); enzyme: Glycerol-3-phosphate acyltransferase (GPAM)
3. LysoPA(22:6(4Z,7Z,10Z,13Z,16Z,19Z)/0:0) + Arachidonyl-CoA => PA(22:6(4Z,7Z,10Z,13Z,16Z,19Z)/20:4(5Z,8Z,11Z,14Z)) + Coenzyme A; enzyme: 1-Acyl-sn-glycerol-3-phosphate acyltransferase epsilon (AGPAT5)
4. Cytidine triphosphate + PA(22:6(4Z,7Z,10Z,13Z,16Z,19Z)/20:4(5Z,8Z,11Z,14Z)) => Pyrophosphate + CDP-DG(22:6(4Z,7Z,10Z,13Z,16Z,19Z)/20:4(5Z,8Z,11Z,14Z)); enzyme: Phosphatidate cytidylyltransferase 2 (CDS2)
5. CDP-DG(22:6(4Z,7Z,10Z,13Z,16Z,19Z)/20:4(5Z,8Z,11Z,14Z)) + Glycerol 3-phosphate => PGP(22:6(4Z,7Z,10Z,13Z,16Z,19Z)/20:4(5Z,8Z,11Z,14Z)) + Cytidine monophosphate; enzyme: CDP-diacylglycerol--glycerol-3-phosphate 3-phosphatidyltransferase, mitochondrial (PGS1)

References:
PMID 16678169, PMID 21173190, PMID 22409430, PMID 16460752, PMID 24549054, PMID 7772607, PMID 14702039, PMID 17974005